A KEGG organism pathway
Organism: Aliarcobacter thereius (Prokaryotes > Bacteria > Campylobacterota > Aliarcobacter) (part 5 of 5)
Genes are placed on KEGG's reference pathway by orthology. The organism may not use every step.

[Further reactions]
* 1-(5'-Phosphoribosyl)-5-amino-4-imidazolecarboxamide <=> 5-Amino-4-imidazolecarboxyamide. 1-(5'-Phosphoribosyl)-5-amino-4-imidazolecarboxamide + Diphosphate <=> 5-Amino-4-imidazolecarboxyamide + 5-Phospho-alpha-D-ribose 1-diphosphate (R04378, EC 2.4.2.7). Catalysed by adenine phosphoribosyltransferase: apt.
* Dimethylallyl diphosphate <=> tRNA containing 6-isopentenyladenosine. Dimethylallyl diphosphate + tRNA adenine <=> Diphosphate + tRNA containing 6-isopentenyladenosine (R01122, EC 2.5.1.75). Catalysed by tRNA dimethylallyltransferase: miaA (ATH_0074).
* D-Fructose 1-phosphate <=> Glycerone phosphate. D-Fructose 1-phosphate <=> Glycerone phosphate + D-Glyceraldehyde (R02568, EC 4.1.2.13). Catalysed by fructose-bisphosphate aldolase, class II: fbaA.
* CTP <=> CMP. CTP + H2O <=> CMP + Diphosphate (R00515, EC 3.6.1.-). Catalysed by nucleoside triphosphate pyrophosphatase: maf (ATH_1805).
* CMP <=> Cytidine. CMP + H2O <=> Cytidine + Orthophosphate (R00511, EC 3.1.3.5). Catalysed by 5'/3'-nucleotidase: umpG.
* Cytidine <=> Cytosine. Cytidine + Orthophosphate <=> Cytosine + alpha-D-Ribose 1-phosphate (R02296, EC 2.4.2.2). Catalysed by purine/pyrimidine-nucleoside phosphorylase: ATH_0557, ATH_0664.
* dUDP <=> dUMP. ATP + dUMP <=> ADP + dUDP (R02098, EC 2.7.4.9). Catalysed by dTMP kinase: tmk.
* dUMP <=> dCMP. dCMP + H2O <=> dUMP + Ammonia (R01663, EC 3.5.4.12). Catalysed by dCMP deaminase: ATH_0035.
* dUTP <=> UTP. UTP + Formate <=> dUTP + CO2 + H2O (R11635, EC 1.1.98.6). Catalysed by ribonucleoside-triphosphate reductase (formate): nrdD2.
* CTP <=> dCTP. CTP + Formate <=> dCTP + CO2 + H2O (R11636, EC 1.1.98.6). Catalysed by ribonucleoside-triphosphate reductase (formate): nrdD2.
* L-Serine <=> 5,10-Methylenetetrahydromethanopterin. L-Serine + 5,6,7,8-Tetrahydromethanopterin <=> 5,10-Methylenetetrahydromethanopterin + Glycine + H2O (R09099, EC 2.1.2.1). Catalysed by glycine hydroxymethyltransferase: glyA1, glyA2.
* Chitobiose <=> N-Acetyl-D-glucosamine. Chitobiose + H2O <=> 2 N-Acetyl-D-glucosamine (R00022, EC 3.2.1.52). Catalysed by beta-N-acetylhexosaminidase: ATH_0686.
* Uroporphyrinogen I <=> Coproporphyrinogen I. Uroporphyrinogen I <=> Coproporphyrinogen I + 4 CO2 (R04972, EC 4.1.1.37). Catalysed by uroporphyrinogen decarboxylase: hemE.
* Hydroxyproline <=> L-1-Pyrroline-3-hydroxy-5-carboxylate. Hydroxyproline + NAD+ <=> L-1-Pyrroline-3-hydroxy-5-carboxylate + NADH + H+ (R03291, EC 1.5.1.2). Catalysed by pyrroline-5-carboxylate reductase: proC.
* Hydroxyproline <=> L-1-Pyrroline-3-hydroxy-5-carboxylate. Hydroxyproline + NADP+ <=> L-1-Pyrroline-3-hydroxy-5-carboxylate + NADPH + H+ (R03293, EC 1.5.1.2). Catalysed by pyrroline-5-carboxylate reductase: proC.
* alpha-D-Ribose 1-phosphate <=> D-Ribose 5-phosphate (R01057, EC 5.4.2.2). Catalysed by phosphomannomutase / phosphoglucomutase: ATH_1104.
* UMP <=> UTP. UTP + H2O <=> UMP + Diphosphate (R00662, EC 3.6.1.-). Catalysed by nucleoside triphosphate pyrophosphatase: maf.
* UMP <=> Uridine. UMP + H2O <=> Uridine + Orthophosphate (R00963, EC 3.1.3.5). Catalysed by 5'/3'-nucleotidase: umpG.
* Thiamin diphosphate <=> Thiamin triphosphate. Thiamin diphosphate + ADP <=> Thiamin triphosphate + AMP (R11319, EC 2.7.4.3). Catalysed by adenylate kinase: adkII, adk.
* Inositol 1-phosphate <=> myo-Inositol. Inositol 1-phosphate + H2O <=> myo-Inositol + Orthophosphate (R01185, EC 3.1.3.25). Catalysed by myo-inositol-1(or 4)-monophosphatase: suhB, ATH_1434.
* 2-Polyprenyl-6-methoxy-1,4-benzoquinone <=> 2-Polyprenyl-3-methyl-6-methoxy-1,4-benzoquinone. 2-Polyprenyl-6-methoxy-1,4-benzoquinone + S-Adenosyl-L-methionine <=> 2-Polyprenyl-3-methyl-6-methoxy-1,4-benzoquinone + S-Adenosyl-L-homocysteine (R08774). Catalysed by demethylmenaquinone methyltransferase / 2-methoxy-6-polyprenyl-1,4-benzoquinol methylase: ubiE.
* meso-2,6-Diaminoheptanedioate <=> UDP-N-acetylmuramoyl-L-alanyl-gamma-D-glutamyl-meso-2,6-diaminopimelate. ATP + UDP-N-acetylmuramoyl-L-alanyl-D-glutamate + meso-2,6-Diaminoheptanedioate <=> ADP + Orthophosphate + UDP-N-acetylmuramoyl-L-alanyl-gamma-D-glutamyl-meso-2,6-diaminopimelate (R02788, EC 6.3.2.13). Catalysed by UDP-N-acetylmuramoyl-L-alanyl-D-glutamate--2,6-diaminopimelate ligase: murE (ATH_0413).
* UDP-N-acetylmuramoyl-L-alanyl-gamma-D-glutamyl-meso-2,6-diaminopimelate <=> UDP-N-acetylmuramoyl-L-alanyl-D-glutamyl-6-carboxy-L-lysyl-D-alanyl-D-alanine. ATP + UDP-N-acetylmuramoyl-L-alanyl-gamma-D-glutamyl-meso-2,6-diaminopimelate + D-Alanyl-D-alanine <=> ADP + Orthophosphate + UDP-N-acetylmuramoyl-L-alanyl-D-glutamyl-6-carboxy-L-lysyl-D-alanyl-D-alanine (R04617, EC 6.3.2.10). Catalysed by UDP-N-acetylmuramoyl-tripeptide--D-alanyl-D-alanine ligase: murF (ATH_0565).
* UDP-N-acetylmuramoyl-L-alanyl-D-glutamyl-6-carboxy-L-lysyl-D-alanyl-D-alanine <=> Undecaprenyl-diphospho-N-acetylmuramoyl-L-alanyl-D-glutamyl-meso-2,6-diaminopimeloyl-D-alanyl-D-alanine. UDP-N-acetylmuramoyl-L-alanyl-D-glutamyl-6-carboxy-L-lysyl-D-alanyl-D-alanine + di-trans,poly-cis-Undecaprenyl phosphate <=> UMP + Undecaprenyl-diphospho-N-acetylmuramoyl-L-alanyl-D-glutamyl-meso-2,6-diaminopimeloyl-D-alanyl-D-alanine (R05630, EC 2.7.8.13). Catalysed by phospho-N-acetylmuramoyl-pentapeptide-transferase: mraY (ATH_1557).
* Undecaprenyl-diphospho-N-acetylmuramoyl-L-alanyl-D-glutamyl-meso-2,6-diaminopimeloyl-D-alanyl-D-alanine <=> Undecaprenyl-diphospho-N-acetylmuramoyl-(N-acetylglucosamine)-L-alanyl-D-glutamyl-meso-2,6-diaminopimeloyl-D-alanyl-D-alanine. Undecaprenyl-diphospho-N-acetylmuramoyl-L-alanyl-D-glutamyl-meso-2,6-diaminopimeloyl-D-alanyl-D-alanine + UDP-N-acetyl-alpha-D-glucosamine <=> Undecaprenyl-diphospho-N-acetylmuramoyl-(N-acetylglucosamine)-L-alanyl-D-glutamyl-meso-2,6-diaminopimeloyl-D-alanyl-D-alanine + UDP (R05032, EC 2.4.1.227). Catalysed by UDP-N-acetylglucosamine--N-acetylmuramyl-(pentapeptide) pyrophosphoryl-undecaprenol N-acetylglucosamine transferase: murG (ATH_0479).
* O-Succinyl-L-homoserine <=> 2-Oxobutanoate. O-Succinyl-L-homoserine + H2O <=> 2-Oxobutanoate + Succinate + Ammonia (R00999, EC 2.5.1.48). Catalysed by cystathionine gamma-synthase: ATH_0770.
* O-Succinyl-L-homoserine <=> L-Homocysteine. O-Succinyl-L-homoserine + Hydrogen sulfide <=> L-Homocysteine + Succinate (R01288, EC 2.5.1.48). Catalysed by cystathionine gamma-synthase: ATH_0770.
* 3-Hydroxyanthranilate <=> Cinnavalininate. 2 3-Hydroxyanthranilate + 4 Oxygen <=> Cinnavalininate + 2 Superoxide + 2 Hydrogen peroxide + 2 H+ (R02670, EC 1.11.1.6). Catalysed by catalase: katA (ATH_0642).
* Nicotinate D-ribonucleotide <=> Nicotinate D-ribonucleoside. Nicotinate D-ribonucleotide + H2O <=> Nicotinate D-ribonucleoside + Orthophosphate (R03346, EC 3.1.3.5). Catalysed by 5'/3'-nucleotidase: umpG.
* NAD+ <=> NADP+. ATP + NAD+ <=> ADP + NADP+ (R00104, EC 2.7.1.23). Catalysed by NAD+ kinase: ppnK (ATH_0329).
* dGDP <=> dGTP. dGTP + Pyruvate <=> dGDP + Phosphoenolpyruvate (R01858, EC 2.7.1.40). Catalysed by pyruvate kinase: pykF.
* dGDP <=> dGMP. ATP + dGMP <=> ADP + dGDP (R02090, EC 2.7.4.8). Catalysed by guanylate kinase: gmk.
* L-Alanine <=> D-Alanine (R00401, EC 5.1.1.1). Catalysed by alanine racemase: alr (ATH_0639).
* Formate <=> CO2. Formate + NAD+ <=> H+ + CO2 + NADH (R00519, EC 1.17.1.9). Catalysed by formate dehydrogenase major subunit: fdhN (ATH_0828); formate dehydrogenase iron-sulfur subunit: fdhGIII (ATH_0829).
* Indole <=> L-Tryptophan. L-Serine + Indole <=> L-Tryptophan + H2O (R00674, EC 4.2.1.20). Catalysed by tryptophan synthase alpha chain: trpA; tryptophan synthase beta chain: trpB2, trpB1.
* Pyridoxal phosphate <=> Pyridoxamine phosphate. Pyridoxamine phosphate + H2O + Oxygen <=> Pyridoxal phosphate + Ammonia + Hydrogen peroxide (R00277, EC 1.4.3.5). Catalysed by pyridoxamine 5'-phosphate oxidase: pdxH.
* O-Phospho-L-serine <=> L-Cysteine. O-Phospho-L-serine + Hydrogen sulfide <=> L-Cysteine + Orthophosphate (R07274, EC 2.5.1.47). Catalysed by cysteine synthase: cysK.
* Thymine <=> Thymidine. Thymidine + Orthophosphate <=> Thymine + 2-Deoxy-D-ribose 1-phosphate (R01570, EC 2.4.2.2). Catalysed by purine/pyrimidine-nucleoside phosphorylase: ATH_0557, ATH_0664.
* dTTP <=> dTMP. dTTP + H2O <=> dTMP + Diphosphate (R11323, EC 3.6.1.-). Catalysed by nucleoside triphosphate pyrophosphatase: maf.
* Thymidine <=> dTMP. dTMP + H2O <=> Thymidine + Orthophosphate (R01569, EC 3.1.3.5). Catalysed by 5'/3'-nucleotidase: umpG.
* 7,8-Diaminononanoate <=> 8-Amino-7-(carboxyamino)nonanoate. 7,8-Diaminononanoate + CO2 <=> 8-Amino-7-(carboxyamino)nonanoate (R12933, EC 6.3.3.3). Catalysed by dethiobiotin synthetase: bioD.
* Biotin <=> Biotinyl-5'-AMP. ATP + Biotin <=> Diphosphate + Biotinyl-5'-AMP (R01074, EC 6.3.4.15). Catalysed by BirA family transcriptional regulator, biotin operon repressor / biotin---[acetyl-CoA-carboxylase] ligase: birA (ATH_1513).
* Biotinyl-5'-AMP <=> Holo-[carboxylase]. Biotinyl-5'-AMP + Apo-[carboxylase] <=> AMP + Holo-[carboxylase] (R05145, EC 6.3.4.15). Catalysed by BirA family transcriptional regulator, biotin operon repressor / biotin---[acetyl-CoA-carboxylase] ligase: birA.
* HCO3- <=> CO2. HCO3- + H+ <=> CO2 + H2O (R10092, EC 4.2.1.1). Catalysed by carbonic anhydrase: ATH_1743; carbonic anhydrase: ATH_1114.
* Reduced FMN <=> Prenylated FMNH2. Dimethylallyl phosphate + Reduced FMN <=> Prenylated FMNH2 + Orthophosphate (R11225, EC 2.5.1.129). Catalysed by flavin prenyltransferase: ubiX.
* Trimethylamine <=> Trimethylamine N-oxide. Trimethylamine + 2 Ferricytochrome c + H2O <=> Trimethylamine N-oxide + 2 Ferrocytochrome c + 2 H+ (R02560, EC 1.7.2.3). Catalysed by trimethylamine-N-oxide reductase (cytochrome c): ATH_0868, ATH_1924.
* Molybdoenzyme molybdenum cofactor <=> Guanylyl molybdenum cofactor. Molybdoenzyme molybdenum cofactor + GTP <=> Guanylyl molybdenum cofactor + Diphosphate (R11581, EC 2.7.7.77). Catalysed by molybdenum cofactor guanylyltransferase: mobA (ATH_0161).
* Propanoate <=> Propanoyl-CoA. ATP + Propanoate + CoA <=> AMP + Diphosphate + Propanoyl-CoA (R00925, EC 6.2.1.1). Catalysed by acetyl-CoA synthetase: ATH_0464.
* Propanoate <=> Propanoyl phosphate. ATP + Propanoate <=> ADP + Propanoyl phosphate (R01353, EC 2.7.2.1). Catalysed by acetate kinase: ackA1, ackA2.
* myo-Inositol 4-phosphate <=> myo-Inositol. myo-Inositol 4-phosphate + H2O <=> myo-Inositol + Orthophosphate (R01186, EC 3.1.3.25). Catalysed by myo-inositol-1(or 4)-monophosphatase: suhB, ATH_1434.
* Agmatine <=> N1-[(S)-3-amino-3-carboxypropyl]agmatine. N1-[(S)-3-amino-3-carboxypropyl]agmatine + NADP+ + H2O <=> Agmatine + L-Aspartate 4-semialdehyde + NADPH + H+ (R13291, EC 1.5.1.55). Catalysed by carboxyaminopropylagmatine dehydrogenase: ATH_1389.
* N1-[(S)-3-amino-3-carboxypropyl]agmatine <=> N1-(3-Aminopropyl)agmatine. N1-[(S)-3-amino-3-carboxypropyl]agmatine <=> N1-(3-Aminopropyl)agmatine + CO2 (R13284, EC 4.1.1.127). Catalysed by carboxyaminopropylagmatine decarboxylase: nspC (ATH_1388).
* 3'-Phosphoadenylyl sulfate <=> Adenylyl sulfate. 3'-Phosphoadenylyl sulfate + H2O <=> Adenylyl sulfate + Orthophosphate (R00508, EC 3.1.3.7). Catalysed by bifunctional oligoribonuclease and PAP phosphatase NrnA: nrnA (ATH_0261).
* sn-Glycerol 3-phosphate <=> Glycerone phosphate. sn-Glycerol 3-phosphate + NAD+ <=> Glycerone phosphate + NADH + H+ (R00842, EC 1.1.1.94). Catalysed by glycerol-3-phosphate dehydrogenase (NAD(P)+): gpsA (ATH_0032).
* sn-Glycerol 3-phosphate <=> Glycerone phosphate. sn-Glycerol 3-phosphate + NADP+ <=> Glycerone phosphate + NADPH + H+ (R00844, EC 1.1.1.94). Catalysed by glycerol-3-phosphate dehydrogenase (NAD(P)+): gpsA.
* sn-Glycerol 3-phosphate <=> 1-Acyl-sn-glycerol 3-phosphate. Acyl phosphate + sn-Glycerol 3-phosphate <=> 1-Acyl-sn-glycerol 3-phosphate + Orthophosphate (R12241, EC 2.3.1.275). Catalysed by acyl phosphate:glycerol-3-phosphate acyltransferase: plsY (ATH_0258).
* 1-Organyl-2-lyso-sn-glycero-3-phosphocholine <=> 1-Radyl-2-acyl-sn-glycero-3-phosphocholine. 1-Radyl-2-acyl-sn-glycero-3-phosphocholine + H2O <=> 1-Organyl-2-lyso-sn-glycero-3-phosphocholine + Carboxylate (R07387, EC 3.1.1.4). Catalysed by phospholipase A1/A2: pldA.
* 1,2-Diacyl-sn-glycerol <=> Phosphatidate. ATP + 1,2-Diacyl-sn-glycerol <=> ADP + Phosphatidate (R02240, EC 2.7.1.107). Catalysed by diacylglycerol kinase (ATP): ATH_1429.
* CDP-diacylglycerol <=> Phosphatidylglycerophosphate. CDP-diacylglycerol + sn-Glycerol 3-phosphate <=> CMP + Phosphatidylglycerophosphate (R01801, EC 2.7.8.5). Catalysed by CDP-diacylglycerol---glycerol-3-phosphate 3-phosphatidyltransferase: pgsA (ATH_1318).
* Phosphatidylglycerophosphate <=> Phosphatidylglycerol. Phosphatidylglycerophosphate + H2O <=> Phosphatidylglycerol + Orthophosphate (R02029, EC 3.1.3.27). Catalysed by phosphatidylglycerophosphatase A: pgpA (ATH_0116); phosphatidylglycerophosphatase B: ATH_0251.
* D-Glucose 6-phosphate <=> D-Fructose 6-phosphate (R00771, EC 5.3.1.9). Catalysed by glucose-6-phosphate isomerase: pgi.
* Cys-Gly <=> Glycine + L-Cysteine. Cys-Gly + H2O <=> L-Cysteine + Glycine (R00899, EC 3.4.11.1, 3.4.13.-). Catalysed by leucyl aminopeptidase: ATH_0776; dipeptidase D: pepD (ATH_0908).
* R-S-Cysteinylglycine <=> S-Substituted L-cysteine. R-S-Cysteinylglycine + H2O <=> S-Substituted L-cysteine + Glycine (R04951, EC 3.4.11.1, 3.4.13.-). Catalysed by leucyl aminopeptidase: ATH_0776; dipeptidase D: pepD.
* L-Fuculose 1-phosphate <=> Glycerone phosphate. L-Fuculose 1-phosphate <=> Glycerone phosphate + (S)-Lactaldehyde (R02262, EC 4.1.2.17). Catalysed by L-fuculose-phosphate aldolase: ATH_1095.
* Nitroalkane <=> Nitrite. Ethylnitronate + Oxygen + Reduced FMN <=> Acetaldehyde + Nitrite + FMN + H2O (R00025, EC 1.13.12.16). Catalysed by nitronate monooxygenase: npd (ATH_0744).
* L-Asparagine <=> L-Aspartate. L-Asparagine + H2O <=> L-Aspartate + Ammonia (R00485, EC 3.5.1.1). Catalysed by L-asparaginase: ATH_1493.
* L-Asparagine <=> L-Aspartate. ATP + L-Aspartate + L-Glutamine + H2O <=> AMP + Diphosphate + L-Asparagine + L-Glutamate (R00578, EC 6.3.5.4). Catalysed by asparagine synthase (glutamine-hydrolysing): asnB (ATH_0041).
* ITP <=> IMP. ITP + H2O <=> IMP + Diphosphate (R00720, EC 3.6.1.66). Catalysed by XTP/dITP diphosphohydrolase: ATH_0503.
* ITP <=> IDP. ATP + IDP <=> ADP + ITP (R00722, EC 2.7.4.6). Catalysed by nucleoside-diphosphate kinase: ndk.
* O-Acetyl-L-homoserine <=> L-Homocysteine. O-Acetyl-L-homoserine + Hydrogen sulfide <=> L-Homocysteine + Acetate (R01287, EC 2.5.1.49). Catalysed by O-acetylhomoserine (thiol)-lyase: metY.
* Acyl-[acyl-carrier protein] <=> trans-2,3-Dehydroacyl-[acyl-carrier protein]. Acyl-[acyl-carrier protein] + NADP+ <=> trans-2,3-Dehydroacyl-[acyl-carrier protein] + NADPH + H+ (R01404, EC 1.3.1.10). Catalysed by enoyl-[acyl-carrier protein] reductase I: fabI.
* Deoxycytidine <=> dCMP. dCMP + H2O <=> Deoxycytidine + Orthophosphate (R01664, EC 3.1.3.5). Catalysed by 5'/3'-nucleotidase: umpG.
* Pyridoxal <=> Pyridoxamine. Pyridoxamine + H2O + Oxygen <=> Pyridoxal + Ammonia + Hydrogen peroxide (R01710, EC 1.4.3.5). Catalysed by pyridoxamine 5'-phosphate oxidase: pdxH.
* Pyridoxal <=> Pyridoxine. Pyridoxine + Oxygen <=> Pyridoxal + Hydrogen peroxide (R01711, EC 1.4.3.5). Catalysed by pyridoxamine 5'-phosphate oxidase: pdxH.
* (R)-S-Lactoylglutathione <=> (R)-Lactate. (R)-S-Lactoylglutathione + H2O <=> Glutathione + (R)-Lactate (R01736, EC 3.1.2.6). Catalysed by hydroxyacylglutathione hydrolase: ATH_0911.
* O-Acetyl-L-homoserine <=> L-Homoserine. Acetyl-CoA + L-Homoserine <=> CoA + O-Acetyl-L-homoserine (R01776, EC 2.3.1.31). Catalysed by homoserine O-acetyltransferase/O-succinyltransferase: metX.
* O-Acetyl-L-homoserine <=> L-Homocysteine. O-Acetyl-L-homoserine + Thiosulfate + Thioredoxin + H+ <=> L-Homocysteine + Sulfite + Thioredoxin disulfide + Acetate (R02026). Catalysed by cystathionine gamma-synthase: ATH_0770; O-acetylhomoserine (thiol)-lyase: metY.
* Arachidonate <=> Phosphatidylcholine. Phosphatidylcholine + H2O <=> 1-Acyl-sn-glycero-3-phosphocholine + Arachidonate (R01317, EC 3.1.1.4). Catalysed by phospholipase A1/A2: pldA.
* Nicotinamide-beta-riboside <=> Nicotinamide D-ribonucleotide. Nicotinamide D-ribonucleotide + H2O <=> Nicotinamide-beta-riboside + Orthophosphate (R02323, EC 3.1.3.5). Catalysed by 5'/3'-nucleotidase: umpG.
* Nicotinamide D-ribonucleotide <=> NAD+. ATP + Nicotinamide D-ribonucleotide <=> Diphosphate + NAD+ (R00137, EC 2.7.7.18). Catalysed by nicotinate-nucleotide adenylyltransferase: nadD.
* Nicotinamide D-ribonucleotide <=> Nicotinate D-ribonucleotide. Nicotinamide D-ribonucleotide + H2O <=> Nicotinate D-ribonucleotide + Ammonia (R02322, EC 3.5.1.42). Catalysed by nicotinamide-nucleotide amidase: pncC (ATH_0408).
* Deoxyuridine <=> dUMP. dUMP + H2O <=> Deoxyuridine + Orthophosphate (R02102, EC 3.1.3.5). Catalysed by 5'/3'-nucleotidase: umpG.
* beta-D-Fructose 6-phosphate <=> alpha-D-Glucose 6-phosphate. alpha-D-Glucose 6-phosphate <=> beta-D-Fructose 6-phosphate (R02740, EC 5.3.1.9). Catalysed by glucose-6-phosphate isomerase: pgi.
* 3-Oxoacyl-[acyl-carrier protein] <=> (3R)-3-Hydroxyacyl-[acyl-carrier protein]. (3R)-3-Hydroxyacyl-[acyl-carrier protein] + NADP+ <=> 3-Oxoacyl-[acyl-carrier protein] + NADPH + H+ (R02767, EC 1.1.1.100). Catalysed by 3-oxoacyl-[acyl-carrier protein] reductase: fabG.
* (3R)-3-Hydroxyacyl-[acyl-carrier protein] <=> trans-2,3-Dehydroacyl-[acyl-carrier protein]. (3R)-3-Hydroxyacyl-[acyl-carrier protein] <=> trans-2,3-Dehydroacyl-[acyl-carrier protein] + H2O (R10208, EC 4.2.1.59). Catalysed by 3-hydroxyacyl-[acyl-carrier-protein] dehydratase: fabZ.
* UDP-N-acetylmuramoyl-L-alanine <=> UDP-N-acetylmuramoyl-L-alanyl-D-glutamate. ATP + UDP-N-acetylmuramoyl-L-alanine + D-Glutamate <=> ADP + Orthophosphate + UDP-N-acetylmuramoyl-L-alanyl-D-glutamate (R02783, EC 6.3.2.9). Catalysed by UDP-N-acetylmuramoylalanine--D-glutamate ligase: murD (ATH_1556).
* UDP-N-acetylmuramoyl-L-alanyl-gamma-D-glutamyl-L-lysine <=> UDPMurNAc(oyl-L-Ala-D-gamma-Glu-L-Lys-D-Ala-D-Ala). ATP + UDP-N-acetylmuramoyl-L-alanyl-gamma-D-glutamyl-L-lysine + D-Alanyl-D-alanine <=> ADP + Orthophosphate + UDPMurNAc(oyl-L-Ala-D-gamma-Glu-L-Lys-D-Ala-D-Ala) (R04573, EC 6.3.2.10). Catalysed by UDP-N-acetylmuramoyl-tripeptide--D-alanyl-D-alanine ligase: murF.
* UDPMurNAc(oyl-L-Ala-D-gamma-Glu-L-Lys-D-Ala-D-Ala) <=> MurAc(oyl-L-Ala-D-gamma-Glu-L-Lys-D-Ala-D-Ala)-diphospho-undecaprenol. UDPMurNAc(oyl-L-Ala-D-gamma-Glu-L-Lys-D-Ala-D-Ala) + di-trans,poly-cis-Undecaprenyl phosphate <=> UMP + MurAc(oyl-L-Ala-D-gamma-Glu-L-Lys-D-Ala-D-Ala)-diphospho-undecaprenol (R05629, EC 2.7.8.13). Catalysed by phospho-N-acetylmuramoyl-pentapeptide-transferase: mraY.
* MurAc(oyl-L-Ala-D-gamma-Glu-L-Lys-D-Ala-D-Ala)-diphospho-undecaprenol <=> Undecaprenyl-diphospho-N-acetylmuramoyl-(N-acetylglucosamine)-L-alanyl-gamma-D-glutamyl-L-lysyl-D-alanyl-D-alanine. MurAc(oyl-L-Ala-D-gamma-Glu-L-Lys-D-Ala-D-Ala)-diphospho-undecaprenol + UDP-N-acetyl-alpha-D-glucosamine <=> Undecaprenyl-diphospho-N-acetylmuramoyl-(N-acetylglucosamine)-L-alanyl-gamma-D-glutamyl-L-lysyl-D-alanyl-D-alanine + UDP (R05662, EC 2.4.1.227). Catalysed by UDP-N-acetylglucosamine--N-acetylmuramyl-(pentapeptide) pyrophosphoryl-undecaprenol N-acetylglucosamine transferase: murG.
* XTP <=> Xanthosine 5'-phosphate. XTP + H2O <=> Xanthosine 5'-phosphate + Diphosphate (R02720, EC 3.6.1.66). Catalysed by XTP/dITP diphosphohydrolase: ATH_0503.
* Pantetheine <=> Pantetheine 4'-phosphate. ATP + Pantetheine <=> ADP + Pantetheine 4'-phosphate (R02971, EC 2.7.1.33). Catalysed by type III pantothenate kinase: coaX.
* UDP-N-acetylmuramoyl-L-alanine <=> UDP-N-acetylmuramate. ATP + UDP-N-acetylmuramate + L-Alanine <=> ADP + Orthophosphate + UDP-N-acetylmuramoyl-L-alanine (R03193, EC 6.3.2.8). Catalysed by UDP-N-acetylmuramate--alanine ligase: murC (ATH_0237).
* O-Acetyl-L-homoserine <=> L-Cystathionine. O-Acetyl-L-homoserine + L-Cysteine <=> L-Cystathionine + Acetate (R03217, EC 2.5.1.48). Catalysed by cystathionine gamma-synthase: ATH_0770.
* 2',3'-Cyclic AMP <=> 3'-AMP. 2',3'-Cyclic AMP + H2O <=> 3'-AMP (R03537, EC 3.1.4.16). Catalysed by 2',3'-cyclic-nucleotide 2'-phosphodiesterase: ATH_1601.
* 3'-AMP <=> Adenosine. 3'-AMP + H2O <=> Adenosine + Orthophosphate (R01562, EC 3.1.3.6). Catalysed by 5'/3'-nucleotidase: umpG.
* 2',3'-Cyclic UMP <=> 3'-UMP. 2',3'-Cyclic UMP + H2O <=> 3'-UMP (R03538, EC 3.1.4.16). Catalysed by 2',3'-cyclic-nucleotide 2'-phosphodiesterase: ATH_1601.
* 3'-UMP <=> Uridine. 3'-UMP + H2O <=> Uridine + Orthophosphate (R01877, EC 3.1.3.6). Catalysed by 5'/3'-nucleotidase: umpG.
* Carbamate <=> Carbamoyl phosphate. ATP + Carbamate <=> ADP + Carbamoyl phosphate (R01395, EC 6.3.5.5). Catalysed by carbamoyl-phosphate synthase large subunit: carB; carbamoyl-phosphate synthase small subunit: carA.
* D-Allose 6-phosphate <=> D-Allulose 6-phosphate (R09030, EC 5.3.1.6). Catalysed by ribose 5-phosphate isomerase B: rpiB.
* L-Selenocysteine <=> L-Alanine + Hydrogen selenide. L-Selenocysteine + Reduced acceptor <=> Hydrogen selenide + L-Alanine + Acceptor (R03599, EC 4.4.1.16). Catalysed by cysteine desulfurase / selenocysteine lyase: sufS (ATH_0716).
* Hydrogen selenide <=> Selenophosphoric acid. ATP + Hydrogen selenide + H2O <=> AMP + Selenophosphoric acid + Orthophosphate (R03595, EC 2.7.9.3). Catalysed by selenide, water dikinase: selD (ATH_0814).
* Selenophosphoric acid <=> L-Selenocysteinyl-tRNA(Sec). L-Seryl-tRNA(Sec) + Selenophosphoric acid <=> L-Selenocysteinyl-tRNA(Sec) + Orthophosphate (R08219, EC 2.9.1.1). Catalysed by L-seryl-tRNA(Ser) seleniumtransferase: selA (ATH_1456).
* Linoleate <=> Phosphatidylcholine. Phosphatidylcholine + H2O <=> 1-Acyl-sn-glycero-3-phosphocholine + Linoleate (R07064, EC 3.1.1.4). Catalysed by phospholipase A1/A2: pldA.
* Glutaminyl-tRNA <=> L-Glutamyl-tRNA(Gln). Glutaminyl-tRNA + L-Glutamate + Orthophosphate + ADP <=> L-Glutamyl-tRNA(Gln) + L-Glutamine + ATP + H2O (R03905, EC 6.3.5.7). Catalysed by aspartyl-tRNA(Asn)/glutamyl-tRNA(Gln) amidotransferase subunit A: gatA (ATH_0679); aspartyl-tRNA(Asn)/glutamyl-tRNA(Gln) amidotransferase subunit B: gatB (ATH_0033); aspartyl-tRNA(Asn)/glutamyl-tRNA(Gln) amidotransferase subunit C: gatC (ATH_0234).
* 2',3'-Cyclic CMP <=> 3'-CMP. 2',3'-Cyclic CMP + H2O <=> 3'-CMP (R03929, EC 3.1.4.16). Catalysed by 2',3'-cyclic-nucleotide 2'-phosphodiesterase: ATH_1601.
* 3'-CMP <=> Cytidine. 3'-CMP + H2O <=> Cytidine + Orthophosphate (R02370, EC 3.1.3.6). Catalysed by 5'/3'-nucleotidase: umpG.
* L-Selenocysteine <=> L-Selenocystathionine. O-Phosphorylhomoserine + L-Selenocysteine <=> L-Selenocystathionine + Orthophosphate (R04944, EC 2.5.1.48). Catalysed by cystathionine gamma-synthase: ATH_0770.
* L-Selenocystathionine <=> Selenohomocysteine. L-Selenocystathionine + H2O <=> Selenohomocysteine + Ammonia + Pyruvate (R04941, EC 4.4.1.13). Catalysed by cysteine-S-conjugate beta-lyase: metC; cysteine-S-conjugate beta-lyase: ATH_0637.
* Selenohomocysteine <=> L-Selenomethionine. Selenohomocysteine + 5-Methyltetrahydropteroyltri-L-glutamate <=> L-Selenomethionine + Tetrahydropteroyltri-L-glutamate (R09365, EC 2.1.1.13, 2.1.1.14). Catalysed by 5-methyltetrahydrofolate--homocysteine methyltransferase: metH; 5-methyltetrahydropteroyltriglutamate--homocysteine methyltransferase: metE.
* L-Selenomethionine <=> Selenomethionyl-tRNA(Met). ATP + L-Selenomethionine + tRNA(Met) <=> AMP + Diphosphate + Selenomethionyl-tRNA(Met) (R04773, EC 6.1.1.10). Catalysed by methionyl-tRNA synthetase: metS (ATH_0932).
* L-Selenocysteine <=> L-Selenocystathionine. O-Succinyl-L-homoserine + L-Selenocysteine <=> L-Selenocystathionine + Succinate (R04946, EC 2.5.1.48). Catalysed by cystathionine gamma-synthase: ATH_0770.
* 2',3'-Cyclic GMP <=> Guanosine 3'-phosphate. 2',3'-Cyclic GMP + H2O <=> Guanosine 3'-phosphate (R05135, EC 3.1.4.16). Catalysed by 2',3'-cyclic-nucleotide 2'-phosphodiesterase: ATH_1601.
* Guanosine 3'-phosphate <=> Guanosine. Guanosine 3'-phosphate + H2O <=> Guanosine + Orthophosphate (R02148, EC 3.1.3.6). Catalysed by 5'/3'-nucleotidase: umpG.
* 1-(1-Alkenyl)-sn-glycero-3-phosphoethanolamine <=> O-1-Alk-1-enyl-2-acyl-sn-glycero-3-phosphoethanolamine. O-1-Alk-1-enyl-2-acyl-sn-glycero-3-phosphoethanolamine + H2O <=> 1-(1-Alkenyl)-sn-glycero-3-phosphoethanolamine + Carboxylate (R07379, EC 3.1.1.4). Catalysed by phospholipase A1/A2: pldA.
* (S)-2-Aminobutanoate <=> 2-Oxobutanoate. (S)-2-Aminobutanoate + 2-Oxoglutarate <=> 2-Oxobutanoate + L-Glutamate (R10991, EC 2.6.1.42). Catalysed by branched-chain amino acid aminotransferase: ilvE.
* H. pylori KDO2-lipid IVA <=> Stearoyl-KDO2-lipid IVA. Octadecanoyl-[acyl-carrier protein] + H. pylori KDO2-lipid IVA <=> Stearoyl-KDO2-lipid IVA + Acyl-carrier protein (R12193, EC 2.3.1.-). Catalysed by Kdo2-lipid IVA lauroyltransferase/acyltransferase: ATH_1430.
* Acyl-[acyl-carrier protein] <=> Acyl phosphate. Acyl-[acyl-carrier protein] + Orthophosphate <=> Acyl phosphate + Acyl-carrier protein (R12240, EC 2.3.1.274). Catalysed by phosphate acyltransferase: plsX (ATH_1697).
* Acyl-[acyl-carrier protein] + Malonyl-[acyl-carrier protein] <=> 3-Oxoacyl-[acyl-carrier protein] + CO2 + Acyl-carrier protein (R02768, EC 2.3.1.179). Catalysed by 3-oxoacyl-[acyl-carrier-protein] synthase II: fabF.

[Other genes on the map]
* ccoN (ATH_0243): cytochrome c oxidase CcoNOPQ, cbb3-type, subunit I [K00404; EC 7.1.1.9]
* ccoO (ATH_0244): cytochrome c oxidase CcoNOPQ, cbb3-type, membrane-bound monoheme cytochrome c subunit II [K00405]
* ccoP (ATH_0246): cytochrome c oxidase CcoNOPQ, cbb3-type, membrane-bound monoheme cytochrome c subunit III [K00406]
* ccoQ (ATH_0245): cytochrome c oxidase CcoNOPQ, cbb3-type, subunit IV [K00407]
* petA (ATH_0289): ubiquinol cytochrome c oxidoreductase PetABC, 2Fe-2S subunit [K00411; EC 7.1.1.8]
* petB (ATH_0288): ubiquinol cytochrome c oxidoreductase PetABC, cytochrome b subunit [K00412]
* petC (ATH_0287): ubiquinol cytochrome c oxidoreductase PetABC, membrane-bound cytochrome c subunit [K00413]
* atpB (ATH_0293): ATP synthase, F0 complex, a subunit [K02108]
* atpF (ATH_1509): ATP synthase, F0 complex, b subunit [K02109]
* atpF' (ATH_1510): ATP synthase, F0 complex, b' subunit [K02109]
* atpE (ATH_1397): ATP synthase, F0 complex, c subunit [K02110]
* atpA (ATH_1507): ATP synthase, F1 complex, alpha subunit [K02111; EC 7.1.2.2, 7.2.2.1]
* atpD (ATH_1505): ATP synthase, F1 complex, beta subunit [K02112; EC 7.1.2.2, 7.2.2.1]
* atpH (ATH_1508): ATP synthase, F1 complex, delta subunit [K02113]
* atpC (ATH_1504): ATP synthase, F1 complex, epsilon subunit [K02114]
* atpG (ATH_1506): ATP synthase, F1 complex, gamma subunit [K02115]
* waaC (ATH_1431): heptosyltransferase I [K02841; EC 2.4.99.23]
* waaF (ATH_1420): heptosyltransferase II [K02843; EC 2.4.99.24]
* ATH_1427: O-antigen ligase [K02847; EC 2.4.99.26]
* ftsI (ATH_0477): cell division protein FtsI / penicillin-binding protein [K03587; EC 3.4.16.4]
* pbpA (ATH_1560): penicillin-binding protein 1A [K05366; EC 2.4.99.28, 3.4.16.4]
* mrdA (ATH_0650): penicillin-binding protein 2 [K05515; EC 3.4.16.4]
* cccA1 (ATH_0424): periplasmic monoheme cytochrome c553 [K08738]
* cccA2 (ATH_1090): periplasmic monoheme cytochrome c553 [K08738]

Name of this pathway: Metabolic pathways - Aliarcobacter thereius
KEGG pathway athr01100

[Modules complete in this genome]
* Lysine biosynthesis, DAP dehydrogenase pathway, aspartate => lysine (M00526)
* Valine/isoleucine biosynthesis, pyruvate => valine / 2-oxobutanoate => isoleucine (M00019)
* Cysteine biosynthesis, serine => cysteine (M00021)
* Shikimate pathway, phosphoenolpyruvate + erythrose-4P => chorismate (M00022)
* Tryptophan biosynthesis, chorismate => tryptophan (M00023)
* Histidine biosynthesis, PRPP => histidine (M00026)
* Ornithine biosynthesis, glutamate => ornithine (M00028)
* Thiamine biosynthesis, prokaryotes, AIR (+ DXP/tyrosine) => TMP/TPP (M00127)
* Adenine ribonucleotide biosynthesis, IMP => ADP,ATP (M00049)
* Guanine ribonucleotide biosynthesis, IMP => GDP,GTP (M00050)
* Pyrimidine ribonucleotide biosynthesis, UMP => UDP/UTP,CDP/CTP (M00052)
* Cytochrome c oxidase, cbb3-type (M00156)
* Ectoine biosynthesis, aspartate => ectoine (M00033)
* Deoxyribonucleotide biosynthesis, ADP/GDP/CDP/UDP => dATP/dGTP/dCTP/dUTP (M00053)
* CMP-KDO biosynthesis, ribulose-5P => CMP-KDO (M00063)
* ADP-LDmanHep biosynthesis, sedoheptulose-7P => ADP-LDmanHep (M00064)
* NADH:quinone oxidoreductase, prokaryotes (M00144)
* Citrate cycle, first carbon oxidation, oxaloacetate => 2-oxoglutarate (M00010)
* Glycolysis, core module involving three-carbon compounds (M00002)
* Gluconeogenesis, oxaloacetate => fructose-6P (M00003)
* PRPP biosynthesis, ribose-5P => PRPP (M00005)
* NAD biosynthesis, aspartate => quinolinate => NAD (M00115)
* Pentose phosphate pathway, non-oxidative phase, fructose-6P => ribose-5P (M00007)
* Proline biosynthesis, glutamate => proline (M00015)
* Methionine biosynthesis, aspartate => homoserine => methionine (M00017)
* Threonine biosynthesis, aspartate => homoserine => threonine (M00018)
* Coenzyme A biosynthesis, pantothenate => CoA (M00120)
* Heme biosynthesis, plants and bacteria, glutamate => heme (M00121)
* Biotin biosynthesis, pimeloyl-ACP/CoA => biotin (M00123)
* Cytochrome bc1 complex respiratory unit (M00151)
* Sulfur oxidation, SOX system, thiosulfate => sulfate (M00595)
* Isoleucine biosynthesis, threonine => 2-oxobutanoate => isoleucine (M00570)
* F-type ATPase, prokaryotes and chloroplasts (M00157)
* Phosphate acetyltransferase-acetate kinase pathway, acetyl-CoA => acetate (M00579)
* Leucine biosynthesis, 2-oxoisovalerate => 2-oxoisocaproate (M00432)
* Fatty acid biosynthesis, initiation (M00082)
* Fatty acid biosynthesis, elongation (M00083)
* Pyruvate oxidation, pyruvate => acetyl-CoA (M00307)
* Phosphatidylethanolamine (PE) biosynthesis, PA => PS => PE (M00093)
* Arginine biosynthesis, ornithine => arginine (M00844)
* Molybdenum cofactor biosynthesis, GTP => molybdenum cofactor (M00880)
* Menaquinone biosynthesis, modified futalosine pathway (M00931)
* UDP-GlcNAc biosynthesis, prokaryotes, Fru-6P => UDP-GlcNAc (M00909)
* UDP-MurNAc biosynthesis, Fru-6P => UDP-MurNAc (M00995)
* Sulfide oxidation, sulfide => sulfur (M00985)
